ABC transporters - Lactobacillus helveticus DPC 4571
KEGG pathway lhe02010
Organism: Lactobacillus helveticus DPC 4571 (Prokaryotes > Bacteria > Bacilli > Lactobacillus)
The steps and any description are KEGG's general ones. This genome's genes are matched to them by orthology.
Class: Environmental Information Processing > Membrane transport

The ATP-binding cassette (ABC) transporters form one of the largest known protein families, and are widespread in bacteria, archaea, and eukaryotes. They couple ATP hydrolysis to active transport of a wide variety of substrates such as ions, sugars, lipids, sterols, peptides, proteins, and drugs. The structure of a prokaryotic ABC transporter usually consists of three components; typically two integral membrane proteins each having six transmembrane segments, two peripheral proteins that bind and hydrolyze ATP, and a periplasmic (or lipoprotein) substrate-binding protein. Many of the genes for the three components form operons as in fact observed in many bacterial and archaeal genomes. On the other hand, in a typical eukaryotic ABC transporter, the membrane spanning protein and the ATP-binding protein are fused, forming a multi-domain protein with the membrane-spanning domain (MSD) and the nucleotide-binding domain (NBD).

Interactions and regulation (reference wiring, genes placed by orthology):
- Key: -> activation, -| inhibition, => induced expression, =| repressed expression, --- binding, -+- dissociation, ..> indirect effect, -/- lost interaction, ... state change.
- Orthophosphate is linked to the complex of lhv_0390 [pstB]/lhv_0391 [pstB] + lhv_0389 [pstA] + lhv_0388 [pstC] + lhv_0387 [pstS] (relation type not given)
- Orthophosphoric monoester is linked to the complex of lhv_0158 [phnC] + lhv_0159 [phnE]/lhv_0160 [phnE] + lhv_0019 [phnD]/lhv_0157 [phnD] (relation type not given)
- L-Aspartate/L-Glutamate/L-Glutamine is linked to the complex of lhv_0589 [peb1A]/lhv_0599 [peb1A] + lhv_0600 [peb1B]/lhv_0601 [peb1B] + lhv_0598 [peb1C] (relation type not given)
- Spermidine/Putrescine is linked to the complex of lhv_0753 [potA] + lhv_0754 [potB] + lhv_0755 [potC] + lhv_0756 [potD] (relation type not given)
- L-Arginine/L-Lysine/L-Histidine is linked to the complex of lhv_0140 [artQ] + lhv_0141 [artR] (relation type not given)
- Maltose/Maltodextrin is linked to lhv_1750 [msmX]/lhv_1998 [msmX] (relation type not given)
- Galactose oligosaccharide/Cyclomaltodextrin/Maltodextrin is linked to the complex of lhv_1750 [msmX]/lhv_1998 [msmX] + lhv_1995 [ganQ] + lhv_1996 [ganP] + lhv_1997 [cycB] (relation type not given)
- L-Lysine is linked to the complex of lhv_0122 [lysY] + lhv_0123 [lysX1] (relation type not given)
- Melibiose/Raffinose/Isomaltotriose is linked to lhv_1750 [msmX]/lhv_1998 [msmX] (relation type not given)
- Mannitol/D-Sorbitol is linked to lhv_1750 [msmX]/lhv_1998 [msmX] (relation type not given)
- D-Methionine is linked to the complex of lhv_0961 [metN] + lhv_0962 [metI] + lhv_0960 [metQ] (relation type not given)
- Sucrose/Maltose/alpha,alpha-Trehalose is linked to lhv_1750 [msmX]/lhv_1998 [msmX] (relation type not given)
- Oligopeptide is linked to the complex of lhv_0220 [oppF] + lhv_0219 [oppD] + lhv_0218 [oppC] + lhv_0217 [oppB] + lhv_0214 [oppA]/lhv_0215 [oppA] (relation type not given)
- Cellobiose is linked to lhv_1750 [msmX]/lhv_1998 [msmX] (relation type not given)
- alpha-1,5-L-Arabinobiose/alpha-1,5-L-Arabinotriose/alpha-1,5-L-Arabinotetraose is linked to lhv_1750 [msmX]/lhv_1998 [msmX] (relation type not given)
- Chitobiose is linked to lhv_1750 [msmX]/lhv_1998 [msmX] (relation type not given)
- D-Glucose/D-Mannose is linked to lhv_1750 [msmX]/lhv_1998 [msmX] (relation type not given)
- Adenosine/Inosine/Uridine is linked to the complex of lhv_1515 [bmpA] + lhv_1518 [nupC] + lhv_1516 [nupA] + lhv_1452 [nupB]/lhv_1517 [nupB] (relation type not given)
- Biotin is linked to lhv_1920 [bioY] (relation type not given)
- Biotin is linked to the complex of lhv_0103 [ecfT] group (lhv_0103 [ecfT], lhv_0341 [ecfT], lhv_0997 [ecfT], lhv_1954 [ecfT], lhv_1965 [ecfT]) + lhv_0339 [ecfA1]/lhv_1964 [ecfA1] + lhv_1920 [bioY] + lhv_0340 [ecfA2]/lhv_1963 [ecfA2] (relation type not given)

Genes:
- lhv_0756: Spermidine and putrescine periplasmatic ABC transporter [K11069]
- lhv_0755: Spermidine and putrescine ABC transporter permease protein [K11070]
- lhv_0754: Spermidine-putrescine ABC transporter permease protein [K11071]
- lhv_0753: Spermidine and putrescine ABC transporter ATP-binding protein [K11072; EC 7.6.2.11]
- lhv_1750: Multiple sugar-binding protein [K10112; EC 7.5.2.-]
- lhv_1998: Multiple sugar-binding protein [K10112; EC 7.5.2.-]
- lhv_1997: Maltose ABC transporter permease protein [K15770]
- lhv_1996: Maltose ABC transporter permease protein [K15771]
- lhv_1995: Maltose ABC transporter permease protein [K15772]
- lhv_1515: putative lipoprotein A-antigen precursor [K07335]
- lhv_1452: transposase [K23535]
- lhv_1517: Sugar ABC transporter permease protein [K23535]
- lhv_1518: Sugar ABC transporter permease protein [K23536]
- lhv_1516: ABC transporter [K23537]
- lhv_0387: Phosphate ABC transporter, phosphate-binding protein [K02040]
- lhv_0388: Phosphate ABC transporter, permease protein [K02037]
- lhv_0389: Phosphate ABC transporter, permease protein [K02038]
- lhv_0390: Phosphate ABC transporter, ATP-binding protein [K02036; EC 7.3.2.1]
- lhv_0391: Phosphate ABC transporter, ATP binding protein [K02036; EC 7.3.2.1]
- lhv_0019: putative alkylphosphonate ABC transporter [K02044]
- lhv_0157: Alkylphosphonate ABC transporter substrate binding protein [K02044]
- lhv_0159: Alkylphosphonate ABC transporter permease component [K02042]
- lhv_0160: Alkylphosphonate ABC transporter permease protein [K02042]
- lhv_0158: Alkylphosphonate ABC transporter ATPase component [K02041; EC 7.3.2.2]
- lhv_0589: Glutamine ABC transporter [K10039]
- lhv_0599: Glutamine-binding protein precursor [K10039]
- lhv_0600: Glutamine ABC transporter permease [K10040]
- lhv_0601: Glutamine ABC transporter (membrane protein) [K10040]
- lhv_0598: Glutamine ABC transporter ATP-binding protein [K10041; EC 7.4.2.1]
- lhv_0140: Glutamine ABC transporter substrate binding/permease protein [K17077, K23059]
- lhv_0141: Glutamine ABC transporter ATP binding protein [K23060; EC 7.4.2.1]
- lhv_0123: amino acid ABC transporter permease protein [K17073]
- lhv_0122: amino acid ABC transporter ATP binding protein [K17076]
- lhv_0960: Outer membrane lipoprotein precursor [K02073]
- lhv_0962: ABC transporter permease protein [K02072]
- lhv_0961: ABC transporter, ATP binding protein [K02071]
- lhv_0214: Oligopeptide ABC transporter, substrate binding protein [K15580]
- lhv_0215: ABC-type oligopeptide transport system, periplasmic component [K15580]
- lhv_0217: Oligopeptide ABC transporter, permease protein [K15581]
- lhv_0218: Oligopeptide transport system permease protein [K15582]
- lhv_0219: Oligopeptide ABC transporter, ATP-binding protein [K15583]
- lhv_0220: ABC-type oligopeptide transport system, ATPase component [K10823]
- lhv_1920: hypothetical protein [K03523]
- lhv_0103: putative ABC transporter permease component [K16785]
- lhv_0341: ABC transporter, permease component [K16785]
- lhv_0997: ABC transporter permease protein [K16785]
- lhv_1954: ABC transporter [K16785]
- lhv_1965: hypothetical protein [K16785]
- lhv_0339: ABC transporter, ATPase component [K16786; EC 7.-.-.-]
- lhv_1964: ABC transporter [K16786; EC 7.-.-.-]
- lhv_0340: ABC transporter, ATPase component [K16787; EC 7.-.-.-]
- lhv_1963: hypothetical protein [K16787; EC 7.-.-.-]
- lhv_0591: ABC transporter ATP-binding and permease protein [K18891]
- lhv_0592: ABC transporter ATP-binding and permease protein [K18892]
- lhv_1857: ABC transporter [K18887]
- lhv_1856: ABC transporter [K18888]
- lhv_1136: ABC transporter ATPase component [K19350]
